AGORA 1.03 Campylobacter showae CSUNSWCD: Unassigned
Organism: Campylobacter showae CSUNSWCD
3 reactions and 2 genes.

1. ATP:(R)-Glycerate 3-Phosphotransferase Ec:2.7.1.31
   ATP + D-glycerate -> 3-Phospho-D-glycerate + ADP + H+  (cytosol)
   Genes: g.25852.CDS.1842

2. Isocitrate:NADP+ Oxidoreductase (Decarboxylating) Ec:1.1.1.42
   Isocitrate + NADP+ <-> oxalatosuccinate(3-) + H+ + NADPH  (cytosol)
   Genes: g.25852.CDS.850

3. Oxalosuccinate:NADP+ Oxidoreductase (Decarboxylating) Ec:1.1.1.42
   oxalatosuccinate(3-) + H+ -> 2-Oxoglutarate + CO2  (cytosol)
   Genes: g.25852.CDS.850